774.13 (emmamglass/Bacterial_Pathogens_GENRE_Database): Nicotinate and nicotinamide metabolism
Organism: Bartonella bacilliformis
8 reactions and 8 genes.
The model file names no subsystems; reactions are grouped by the subsystem or pathway that their identifiers have in BiGG, VMH, KEGG or MetaCyc, so a group may be only a fragment of its pathway.
Identifiers like bbk:BARBAKC583_0609 are KEGG genes, often of other species, which seem to stand in for this genome's matching genes.

1. Rxnbwi-19.X (rxn38696_c), EC 2.7.1.23
   ATP + NAD ⇌ NADP + ADP + H+  (cytosol)
   Genes: bbk:BARBAKC583_0609

2. Nicotinate Phosphoribosyltransferase (rxn31946_c), EC 2.4.2.11
   PPi + Nicotinate ribonucleotide ⇌ PRPP + Niacin  (cytosol)
   Genes: bbk:BARBAKC583_1307 or aaxa:NCTC10138_01451

3. Nicotinamidase (rxn38280_c), EC 3.5.1.19, 3.5.1.4
   Nicotinamide + H2O ⇌ NH3 + Niacin  (cytosol)
   Genes: bbk:BARBAKC583_0960

4. Atp:Nicotinamide-Nucleotide Adenylyltransferase, Nucleus (rxn35311_c), EC 2.7.7.1, 2.7.7.18
   ATP + Nicotinamide ribonucleotide ⇌ NAD + PPi  (cytosol)
   Genes: gdj:Gdia_1083 or bbk:BARBAKC583_0320

5. Atp:Nicotinamide-Nucleotide Adenylyltransferase, Nucleus (rxn35310_c), EC 2.7.7.1, 2.7.7.18
   ATP + Nicotinate ribonucleotide → Deamido-NAD + PPi  (cytosol)
   Genes: gdj:Gdia_1083 or bbk:BARBAKC583_0320

6. Nad(+) Synthetase (rxn32216_c), EC 6.3.1.5, 6.3.5.1
   ATP + NH3 + Deamido-NAD → NAD + PPi + AMP + 2 H+  (cytosol)
   Genes: bbk:BARBAKC583_0606

7. L-aspartate:NADP+ oxidoreductase (deaminating) (rxn05117_c), EC 1.4.1.21
   NADP + L-Aspartate ⇌ NADPH + H+ + Iminoaspartate  (cytosol)

8. Quinolinate Synthase (rxn20661_c), EC 2.5.1.72
   Iminoaspartate + Glycerone-phosphate → Quinolinate + 2 H2O + Phosphate + H+  (cytosol)
   Genes: saga:M5M_19155